Tyrosine metabolism in Bacteroides ovatus ATCC 8483
Subsystem of AGORA2 Bacteroides ovatus ATCC 8483, a genome-scale metabolic model of Bacteroides ovatus ATCC 8483, version 2.01. It holds 8 reactions and 11 genes.

1. Arogenate dehydrogenase (NAD+) (L_AROND), EC 1.3.1.43
   L-Arogenate + NAD+ <=> CO2 + NADH + L-tyrosine  (cytosol)
   Genes: 411476.11.1417_24.peg
   MetaNetX MNXR7251

2. 2-iminoacetate synthase (2IMZS)
   S-Adenosyl-L-methionine + NADPH + L-tyrosine <=> 5-Deoxyadenosine + H+ + Iminoglycine + L-methionine + NADP+ + p-Cresol  (cytosol)
   Genes: 411476.11.112.peg or 411476.11.3907.peg

3. L-Tyrosine Carboxy-Lyase (TYRCBOX), EC 4.1.1.25, 4.1.1.28
   H+ + L-tyrosine => CO2 + Tyramine  (cytosol)
   KEGG R00736; MetaNetX MNXR104990

4. Tyrosine Transaminase (TYRTA), EC 2.6.1.1, 2.6.1.5, 2.6.1.57, 2.6.1.9
   2-Oxoglutarate + L-tyrosine <=> 3-(4-hydroxyphenyl)pyruvate + L-glutamate  (cytosol)
   Genes: 411476.11.1120_20.peg or 411476.11.1419_16_21.peg or 411476.11.1419_16_21.peg or 411476.11.2146_20.peg or 411476.11.2522_21.peg or 411476.11.2550_21.peg or 411476.11.2992_21.peg or 411476.11.3460_21.peg
   KEGG R00734; MetaNetX MNXR105000

5. indolepyruvate ferredoxin oxidoreductase (hydroxyphenylpyvurate) (IOR3), EC 1.2.7.8
   3-(4-hydroxyphenyl)pyruvate + CoA + Oxidized ferredoxin + H+ <=> CO2 + Reduced ferredoxin + 4-Hydroxyphenylacetyl-CoA  (cytosol)

6. phenylacetate-CoA ligase (hydroxyphenylacetate) (PACCOAL2r), EC 6.2.1.-
   4-hydroxyphenylacetate + ATP + CoA <=> AMP + 4-Hydroxyphenylacetyl-CoA + Diphosphate  (cytosol)

7. prephenate dehydrogenase (PPND), EC 1.3.1.12
   NAD+ + Prephenate => 3-(4-hydroxyphenyl)pyruvate + CO2 + NADH  (cytosol)
   Genes: 411476.11.1417_24.peg
   MetaNetX MNXR4402

8. PrephenateNADP+ oxidoreductase(decarboxylating) (PPND2), EC 1.3.1.13
   NADP+ + Prephenate => 3-(4-hydroxyphenyl)pyruvate + CO2 + NADPH  (cytosol)
   Genes: 411476.11.peg.1417
   MetaNetX MNXR4403